Organism: Escherichia coli
Category: Metabolic

Description
Phospholipids are membrane components in E. coli. The major phospholipids of E. coli are phosphatidylethanolamine, phosphatidylglycerol and cardiolipin. All phospholipids contain sn-glycerol-3-phosphate esterified with fatty acids at the sn-1 and sn-2 positions. The reaction starts from a glycerone phosphate (dihydroxyacetone phosphate) produced in glycolysis. The glycerone phosphate is transformed to a sn-glycerol 3-phosphate (glycerol 3 phosphate) by NADPH driven glycerol-3-phosphate dehydrogenase. Sn-glycerol 3-phosphate is transformed to a 1-acyl-sn-glycerol 3-phosphate(1-oleyl-2-lyso-phosphatidate , 1-palmitoylglycerol 3-phosphate , 1-stearoyl-sn-glycerol 3-phosphate). This can be achieve by a sn-glycerol-3-phosphate 1-0-acyltransferase that interacts either with a long-chain acyl-CoA or with an acyl-[acp]. The 1-acyl-sn-glycerol 3-phosphate is transformed into a 1,2-diacyl-sn-glycerol 3-phosphate through a 1-acylglycerol-3-phosphate O-acyltransferase. This compound is then converted into a CPD-diacylglycerol through a CTP (phosphatidate cytididyltransferase. CPD-diacylglycerol can be transformed either to a L-1-phosphatidylserine or a L-1-phosphatidylglycerol-phosphate through a phosphatidylserine synthase or a phosphatidylglycerophosphate synthase respectively. The L-1-phosphatidylserine transforms into L-1-phosphatidylethanolamine through a phosphatidylserine decarboxylase, o the other hand L-1-phosphatidylglycerol-phosphate gets transformed into a L-1-phosphatidyl-glycerol through a phosphatidylglycerophosphatase. These 2 products combines produce a cardiolipin and a ethanolamine. The L-1 phosphatidyl-glycerol can also interact with cardiolipin synthase resulting in a glycerol and a cardiolipin.

Proteins
Glycerol-3-phosphate dehydrogenase [NAD(P)+] (gpsA, P0A6S7); Glycerol-3-phosphate acyltransferase (plsB, P0A7A7); 1-acyl-sn-glycerol-3-phosphate acyltransferase (plsC, P26647); Phosphatidate cytidylyltransferase (cdsA, P0ABG1); CDP-diacylglycerol--serine O-phosphatidyltransferase (pssA, P23830); Phosphatidylserine decarboxylase proenzyme (psd, P0A8K1); CDP-diacylglycerol--glycerol-3-phosphate 3-phosphatidyltransferase (pgsA, P0ABF8); Phosphatidylglycerophosphatase B (pgpB, P0A924); Phosphatidylglycerophosphatase A (pgpA, P18200); Cardiolipin synthase C (clsC, P75919)

Metabolites
Carbon dioxide; CDP-DG(14:1(11Z)/18:1(9Z)); Coenzyme A; Cytidine monophosphate; Cytidine triphosphate; DG(14:1(11Z)/18:1(9Z)/0:0); Dihydroxyacetone phosphate; Ethanolamine; Glycerol 3-phosphate; Hydrogen Ion; L-Serine; LysoPA(14:1(11Z)/0:0); NADP; NADPH; Oleoyl-CoA; PE(14:1(11Z)/18:1(9Z)); PG(14:1(11Z)/18:1(9Z)); PGP(14:1(11Z)/18:1(9Z)); Phosphate; PS(14:1(11Z)/18:1(9Z)); Pyrophosphate; Water

Reactions among these elements
1. Dihydroxyacetone phosphate + Hydrogen Ion + NADPH => NADP + Glycerol 3-phosphate; enzyme: glycerol-3-phosphate dehydrogenase (aerobic) (gpsA)
2. CDP-DG(14:1(11Z)/18:1(9Z)) + Glycerol 3-phosphate => PGP(14:1(11Z)/18:1(9Z)) + Hydrogen Ion + Cytidine monophosphate; enzyme: CDP-diacylglycerol--glycerol-3-phosphate 3-phosphatidyltransferase

References
PMID 26443744

Pathway: Phospholipid Biosynthesis CL(14:1(11Z)/18:1(9Z)/18:1(9Z)/18:1(9Z)) (PW759560)